# Degradation of aromatic compounds - Herbinix luporum
KEGG pathway hsd01220
Organism: Herbinix luporum (Prokaryotes > Bacteria > Clostridia > Herbinix)
The steps and any description are KEGG's general ones. This genome's genes are matched to them by orthology.
Class: Pathway map

Microorganisms are known to be capable of degrading diverse chemical substances including man-made chemicals in the environment that are mostly aromatic compounds. This diagram illustrates combination patterns of reaction modules for biodegradation of aromatic compounds, consisting of three main types of ring dihydroxylation modules, followed by meta- or ortho-cleavage modules, together with an optional preprocessing module for converting methyl group to carboxyl group on the aromatic ring.

## Reactions
  Acetaldehyde => Acetyl-CoA. Acetaldehyde + CoA + NAD+ <=> Acetyl-CoA + NADH + H+ (R00228, EC 1.2.1.10). Catalysed by acetaldehyde dehydrogenase / alcohol dehydrogenase: adhE (SD1D_2255).
  1-Hydroxymethylnaphthalene => 1-Naphthaldehyde. 1-Hydroxymethylnaphthalene + NAD+ <=> 1-Naphthaldehyde + NADH + H+ (R06917, EC 1.1.1.1). Catalysed by acetaldehyde dehydrogenase / alcohol dehydrogenase: adhE.
  (2-Naphthyl)methanol => 2-Naphthaldehyde. (2-Naphthyl)methanol + NAD+ <=> 2-Naphthaldehyde + NADH + H+ (R06927, EC 1.1.1.1). Catalysed by acetaldehyde dehydrogenase / alcohol dehydrogenase: adhE.
